Novobiocin biosynthesis in Propionibacterium acnes 266
Subsystem of Path2Models BMID000000142828, a genome-scale metabolic model of Propionibacterium acnes 266. It holds 2 reactions and 3 genes.
The model assigns no subsystems; reactions are grouped by the KEGG pathway of their KEGG reaction, so a group may be only a fragment of its pathway. Arrows are two-way because the pipeline did not curate directions.

reaction | equation | compartment | EC | gene rule | PMID
MNXR32524_i: L-tyrosine:2-oxoglutarate aminotransferase | 2-oxoglutarate + L-tyrosine zwitterion ⇌ 3-(4-hydroxyphenyl)pyruvate + L-glutamate | intracellular | 2.6.1.1, 2.6.1.5, 2.6.1.57, 2.6.1.9 | PAZ_c00360 or PAZ_c12020 | -
MNXR4402_i: Prephenate:NAD+ oxidoreductase(decarboxylating) | prephenate + NAD(+) ⇌ NADH(2-) + CO(2) + 3-(4-hydroxyphenyl)pyruvate | intracellular | 1.3.1.12, 1.3.1.43, 1.3.1.52 | PAZ_c12570 | -

Genes: PAZ_c00360, PAZ_c12020, PAZ_c12570